Organism: Bos taurus
Category: Metabolic
Propagated by homology from PW040293

## Summary
A triglyceride (TG, triacylglycerol, TAG, or triacylglyceride) is an ester derived from glycerol and three fatty acids. Triglycerides are the main constituents of body fat in humans and other animals, as well as vegetable fat. They are also present in the blood to enable the bidirectional transference of adipose fat and blood glucose from the liver, and are a major component of human skin oils. (Wikipedia) De novo biosynthesis of triglycerides is also known as the phosphatidic acid pathway, and it is mainly associated with the liver and adipose tissue. All membrane-localized enzymes are coloured dark green in the image. First, dihydroxyacetone phosphate (or glycerone phosphate) from glycolysis is used by the cytosolic enzyme glycerol-3-phosphate dehydrogenase [NAD(+)] to synthesize sn-glycerol 3-phosphate. Second, the mitochondrial outer membrane enzyme glycerol-3-phosphate acyltransferase esterifies an acyl-group to the sn-1 position of sn-glycerol 3-phosphate to form 1-acyl-sn-glycerol 3-phosphate (lysophosphatidic acid or LPA). The next three steps are localized to the endoplasmic reticulum membrane. The enzyme 1-acyl-sn-glycerol-3-phosphate acyltransferase converts LPA into phosphatidic acid (1,2-diacyl-sn-glycerol 3-phosphate) by esterifying an acyl-group to the sn-2 position of the glycerol backbone. Next, magnesium-dependent phosphatidate phosphatase catalyzes the conversion of phosphatidic acid into diacylglycerol. Last, the enzyme diacylglycerol O-acyltransferase synthesizes triacylglycerol from diacylglycerol and a fatty acyl-CoA.

## Proteins
Glycerol-3-phosphate dehydrogenase [NAD(+)], cytoplasmic (GPD1, Q5EA88)

## Metabolites
Anteisoheptadecanoyl-CoA; Anteisopentacosanoyl-CoA; Coenzyme A; DG(a-25:0/i-16:0/0:0); Dihydroxyacetone phosphate; Glycerol 3-phosphate; Hydrogen Ion; Isohexadecanoyl-CoA; LysoPA(a-25:0/0:0); NAD; NADH; PA(a-25:0/i-16:0); Phosphate; TG(a-25:0/i-16:0/a-17:0); Water

## Reactions among these elements
1. Dihydroxyacetone phosphate + NADH => Glycerol 3-phosphate + NAD; enzyme: Glycerol-3-phosphate dehydrogenase [NAD(+)], cytoplasmic (GPD1)
2. Anteisopentacosanoyl-CoA + Glycerol 3-phosphate => Coenzyme A + LysoPA(a-25:0/0:0); enzyme: Glycerol-3-phosphate acyltransferase (GNPAT)
3. LysoPA(a-25:0/0:0) + Isohexadecanoyl-CoA => Coenzyme A + PA(a-25:0/i-16:0); enzyme: 1-Acyl-sn-glycerol-3-phosphate acyltransferase (AGPAT1)
4. PA(a-25:0/i-16:0) + Water => DG(a-25:0/i-16:0/0:0) + Phosphate; enzyme: Phosphatidate phosphatase
5. DG(a-25:0/i-16:0/0:0) + Anteisoheptadecanoyl-CoA => TG(a-25:0/i-16:0/a-17:0) + Coenzyme A; enzyme: Diacylglycerol O-acyltransferase

Pathway: De Novo Triacylglycerol Biosynthesis TG(a-25:0/i-16:0/a-17:0) (PW165097)